AGORA2 Escherichia coli P0302293 7: Lipopolysaccharide biosynthesis
Organism: Escherichia coli P0302293 7
30 reactions and 21 genes.

reaction | equation | compartment | EC | gene rule | PMID
KDOPSr: 3-deoxy-D-manno-octulosonic-acid 8-phosphate synthease, reversible | D-Arabinose 5-phosphate + Water + Phosphoenolpyruvate <-> 3-Deoxy-D-manno-octulosonate 8-phosphate + hydrogenphosphate | cytosol | 2.5.1.55 | ECP03022937_RS07310 | -
KDOPP: 3-deoxy-manno-octulosonate-8-phosphatase | Water + 3-Deoxy-D-manno-octulosonate 8-phosphate -> 3-Deoxy-D-manno-2-octulosonate + hydrogenphosphate | cytosol | 3.1.3.45 | ECP03022937_RS18200 | -
KDOCT2: 3-deoxy-manno-octulosonate cytidylyltransferase | CTP + 3-Deoxy-D-manno-2-octulosonate -> CMP-3-deoxy-D-manno-octulosonate + Diphosphate | cytosol | 2.7.7.38 | ECP03022937_RS05000 | -
CDOSKT: 3-deoxy-D-manno-octulosonic acid transferase | CMP-3-deoxy-D-manno-octulosonate + KDO-lipid IV(A) <-> CMP + proton + KDO(2)-lipid IV(A) | cytosol | 2.4.99.13 | - | -
EDTXS1: Endotoxin Synthesis (lauroyl transferase) | Dodecanoyl-ACP (n-C12:0ACP) + KDO(2)-lipid IV(A) -> acyl carrier protein + KDO(2)-lipid IV(A) with laurate | cytosol | 2.3.1.- | ECP03022937_RS05970 or ECP03022937_RS13370 or ECP03022937_RS10620 | -
EDTXS2: Endotoxin Synthesis (myristoyl transferase) | KDO(2)-lipid IV(A) with laurate + Myristoyl-ACP (n-C14:0ACP) -> acyl carrier protein + KDO(2)-lipid (A) | cytosol | 2.3.1.- | - | -
HEPT1: heptosyltransferase I (LPS core synthesis) | ADP-L-glycero-D-manno-heptose + KDO(2)-lipid (A) -> ADP + proton + heptosyl-kdo2-lipidA | cytosol | 2.4.1.- | ECP03022937_RS20255 | -
HEPT2: heptosyltransferase II (LPS core synthesis) | ADP-L-glycero-D-manno-heptose + heptosyl-kdo2-lipidA -> ADP + proton + heptosyl-heptosyl-kdo2-lipidA | cytosol | 2.4.1.- | ECP03022937_RS20250 | -
HEPK1: LPS heptose kinase I (LPS core synthesis) | ATP + heptosyl-heptosyl-kdo2-lipidA -> ADP + proton + phospho-heptosyl-heptosyl-kdo2-lipidA | cytosol | 2.7.1.166 | ECP03022937_RS20290 | -
HEPT3: heptosyltransferase III (LPS core synthesis) | ADP-L-glycero-D-manno-heptose + phospho-heptosyl-heptosyl-kdo2-lipidA -> ADP + proton + heptosyl-phospho-heptosyl-heptosyl-kdo2-lipidA | cytosol | 2.4.1.- | ECP03022937_RS20300 | -
HEPK2: LPS heptose kinase II (LPS core synthesis) | ATP + heptosyl-phospho-heptosyl-heptosyl-kdo2-lipidA -> ADP + proton + phospho-heptosyl-phospho-heptosyl-heptosyl-kdo2-lipidA | cytosol | 2.7.1.167 | ECP03022937_RS20275 | -
MOAT3C: 3-deoxy-D-manno-octulosonic acid transferase III (LPS core biosynthesis) | CMP-3-deoxy-D-manno-octulosonate + phospho-heptosyl-phospho-heptosyl-heptosyl-kdo2-lipidA -> CMP + proton + kdo-phospho-heptosyl-phospho-heptosyl-heptosyl-kdo2-lipidA | cytosol | 2.4.99.12 | - | -
RHAT1: rhamnosyltransferase I (LPS core biosynthesis) | dTDP-L-rhamnose + kdo-phospho-heptosyl-phospho-heptosyl-heptosyl-kdo2-lipidA -> dTDP + proton + inner core oligosaccharide lipid A (E coli) | cytosol | 2.4.1.- | - | -
GLCTR1: glucosyltransferase I (LPS core synthesis) | inner core oligosaccharide lipid A (E coli) + UDPglucose -> glucosyl-inner core oligosaccharide lipid A + proton + UDP | cytosol | 2.4.1.- | ECP03022937_RS20295 | -
GALT1: galactosyltransferase I (LPS core synthesis) | glucosyl-inner core oligosaccharide lipid A + UDPglucose -> galactosyl-glucosyl-inner core oligosaccharide lipid A + proton + UDP | cytosol | 2.4.1.- | - | -
GLCTR2: glucosyltransferase II (LPS core synthesis) | galactosyl-glucosyl-inner core oligosaccharide lipid A + UDPglucose -> glucosyl-galactosyl-glucosyl-inner core oligosaccharide lipid A + proton + UDP | cytosol | 2.4.1.- | - | -
GLCTR3: glucosyltransferase III (LPS core synthesis) | glucosyl-galactosyl-glucosyl-inner core oligosaccharide lipid A + UDPglucose -> glucosyl-glucosyl-galactosyl-glucosyl-inner core oligosaccharide lipid A + proton + UDP | cytosol | 2.4.1.- | ECP03022937_RS20270 | -
HEPT4: heptosyltransferase IV (LPS core synthesis) | ADP-L-glycero-D-manno-heptose + glucosyl-glucosyl-galactosyl-glucosyl-inner core oligosaccharide lipid A -> ADP + core oligosaccharide lipid A + proton | cytosol | 2.4.1.56 | - | -
MOAT: 3-deoxy-D-manno-octulosonic acid transferase | CMP-3-deoxy-D-manno-octulosonate + 2,3,23-Tetrakis(beta-hydroxymyristoyl)-D-glucosaminyl-1,6-beta-D-glucosamine 1,4-bisphosphate -> CMP + proton + KDO-lipid IV(A) | cytosol | 2.4.99.12 | - | -
S7PIr: sedoheptulose 7-phosphate isomerase (reversible) | Sedoheptulose 7-phosphate <-> D-Glycero-D-manno-heptose 7-phosphate | cytosol | 5.3.1.- | - | -
GMHEPK: D-glycero-D-manno-heptose 7-phosphate kinase | ATP + D-Glycero-D-manno-heptose 7-phosphate -> ADP + D-Glycero-D-manno-heptose 1,7-bisphosphate + proton | cytosol | 2.7.1.167, 2.7.7.70 | - | -
GMHEPPA: D-glycero-D-manno-heptose 1,7-bisphosphate phosphatase | D-Glycero-D-manno-heptose 1,7-bisphosphate + Water -> D-Glycero-D-manno-heptose 1-phosphate + hydrogenphosphate | cytosol | 3.1.3.82, 3.1.3.83 | ECP03022937_RS01005 | -
GMHEPAT: D-glycero-D-manno-hepose 1-phosphate adenyltransferase | ATP + D-Glycero-D-manno-heptose 1-phosphate + proton -> ADP-D-glycero-D-manno-heptose + Diphosphate | cytosol | 2.7.1.167, 2.7.7.70 | - | -
AGMHE: ADP-D-glycero-D-manno-heptose epimerase | ADP-D-glycero-D-manno-heptose -> ADP-L-glycero-D-manno-heptose | cytosol | 5.1.3.20 | ECP03022937_RS20245 | -
TDPDRRr: dTDP-4-dehydrorhamnose reductase, reversible | dTDP-4-dehydro-6-deoxy-L-mannose(2-) + proton + Nicotinamide adenine dinucleotide phosphate - reduced <-> dTDP-L-rhamnose + Nicotinamide adenine dinucleotide phosphate | cytosol | 1.1.1.133 | ECP03022937_RS11755 | -
UHGADA: UDP-3-O-acetylglucosamine deacetylase | Water + UDP-3-O-(3-hydroxytetradecanoyl)-N-acetylglucosamine -> Acetate + UDP-3-O-(3-hydroxytetradecanoyl)-D-glucosamine | cytosol | 3.5.1.108 | ECP03022937_RS00460 | -
U23GAAT: UDP-3-O-(3-hydroxymyristoyl)glucosamine acyltransferase | (R)-3-Hydroxytetradecanoyl-[acyl-carrier protein] + UDP-3-O-(3-hydroxytetradecanoyl)-D-glucosamine -> acyl carrier protein + proton + UDP-2,3-bis(3-hydroxytetradecanoyl)glucosamine | cytosol | 2.3.1.191 | ECP03022937_RS00880 | -
LPADSS: Lipid A disaccaride synthase | 2,3-Bis(3-hydroxytetradecanoyl)-beta-D-glucosaminyl 1-phosphate + UDP-2,3-bis(3-hydroxytetradecanoyl)glucosamine -> proton + Lipid A Disaccharide + UDP | cytosol | 2.4.1.182 | ECP03022937_RS00895 | -
TDSK: Tetraacyldisaccharide 4kinase | ATP + Lipid A Disaccharide -> ADP + proton + 2,3,23-Tetrakis(beta-hydroxymyristoyl)-D-glucosaminyl-1,6-beta-D-glucosamine 1,4-bisphosphate | cytosol | 2.7.1.130 | ECP03022937_RS04985 | -
USHD: UDP-sugar hydrolase | Water + UDP-2,3-bis(3-hydroxytetradecanoyl)glucosamine -> 2 proton + 2,3-Bis(3-hydroxytetradecanoyl)-beta-D-glucosaminyl 1-phosphate + UMP | cytosol | 3.6.1.45 | ECP03022937_RS02650 | -

Genes: ECP03022937_RS20245, ECP03022937_RS05970, ECP03022937_RS13370, ECP03022937_RS10620, ECP03022937_RS20295, ECP03022937_RS20270, ECP03022937_RS01005, ECP03022937_RS20290, ECP03022937_RS20275, ECP03022937_RS20255, ECP03022937_RS20250, ECP03022937_RS20300, ECP03022937_RS05000, ECP03022937_RS18200, ECP03022937_RS07310, ECP03022937_RS00895, ECP03022937_RS11755, ECP03022937_RS04985, ECP03022937_RS00880, ECP03022937_RS00460, ECP03022937_RS02650